NAD metabolism in Bacteroides eggerthii DSM 20697
Subsystem of AGORA 1.03 Bacteroides eggerthii DSM 20697, a genome-scale metabolic model of Bacteroides eggerthii DSM 20697. It holds 16 reactions and 12 genes.

reaction | equation | compartment | EC | gene rule | PMID
ASPO1: L-aspartate oxidase | L-aspartate(1-) + H2O + O2 → Hydrogen peroxide + Ammonium + Oxaloacetate | cytosol | 1.4.3.16, 1.4.3.2 | 483216.6.peg.3086 | -
ASPO5: L-aspartate oxidase | L-aspartate(1-) + Fumarate → H+ + Iminoaspartate + Succinate | cytosol | 1.5.99 | - | -
QULNS: quinolinate synthase | Dihydroxyacetone phosphate + Iminoaspartate → 2 H2O + phosphate + quinolinate(2-) | cytosol | 2.5.1.72 | 483216.6.peg.3106 | -
NNDPR: Nicotinate-Nucleotide Diphosphorylase (Carboxylating) | 2 H+ + 5-Phospho-alpha-D-ribose 1-diphosphate + quinolinate(2-) → CO2 + Nicotinate D-ribonucleotide + Diphosphate | cytosol | 2.4.2.19 | 483216.6.peg.1858 | -
NNATr: Nicotinate-Nucleotide Adenylyltransferase | ATP + H+ + Nicotinate D-ribonucleotide → Deamino-NAD+ + Diphosphate | cytosol | 2.7.7.1, 2.7.7.18 | 483216.6.peg.347 | -
NADS1: NAD synthase (nh3) | ATP + Deamino-NAD+ + Ammonium → AMP + H+ + NAD+ + Diphosphate | cytosol | 6.3.1.5, 6.3.5.1 | 483216.6.peg.1140 | -
NADS2: NAD Synthase (Glutamine-Hydrolysing) | ATP + Deamino-NAD+ + L-glutamine + H2O → AMP + L-glutamate(1-) + H+ + NAD+ + Diphosphate | cytosol | 6.3.5.1 | 483216.6.peg.1140 | -
NNDMBRT: Nicotinate-nucleotide dimethylbenzimidazole phosphoribosyltransferase | 5,6-Dimethylbenzimidazole + Nicotinate D-ribonucleotide → N1-(5-Phospho-alpha-D-ribosyl)-5,6-dimethylbenzimidazole + H+ + Nicotinate | cytosol | 2.4.2.21 | 483216.6.peg.2322 | -
NAPRT: NAPRTase | H+ + Nicotinate + 5-Phospho-alpha-D-ribose 1-diphosphate → Nicotinate D-ribonucleotide + Diphosphate | cytosol | 2.4.2.11 | - | -
NT5C: Nicotinate D-Ribonucleotide Phosphohydrolase | H2O + Nicotinate D-ribonucleotide → Nicotinate D-ribonucleoside + phosphate | cytosol | 3.1.3.-, 3.1.3.5 | 483216.6.peg.1935 or (483216.6.peg.2643 and 483216.6.peg.2644) | -
NP1_r: nucleotide phosphatase | H+ + Nicotinate + alpha-D-Ribose 1-phosphate ⇌ Nicotinate D-ribonucleoside + phosphate | cytosol | 2.4.2.1 | 483216.6.peg.1092 or 483216.6.peg.478 | -
ASPO6: L-aspartate oxidase | L-aspartate(1-) + O2 → Hydrogen peroxide + H+ + Iminoaspartate | cytosol | 1.4.3.16 | 483216.6.peg.3086 | -
ASPO7: L-aspartate oxidase | L-aspartate(1-) + FMN → Reduced FMN + H+ + Iminoaspartate | cytosol | - | 483216.6.peg.3086 | -
NADK: NAD Kinase | ATP + NAD+ → ADP + H+ + NADP+ | cytosol | 2.7.1.23 | 483216.6.peg.96 | -
NADK2: NAD kinase (dTTP) | dTTP + NAD+ → dTDP + H+ + NADP+ | cytosol | 2.7.1.23 | 483216.6.peg.96 | -
PNP: Purine-Nucleoside Phosphorylase | phosphate + N-Ribosylnicotinamide ⇌ H+ + Nicotinamide + alpha-D-Ribose 1-phosphate | cytosol | 2.4.2, 2.4.2.1 | 483216.6.peg.1092 or 483216.6.peg.478 | -

Genes: 483216.6.peg.3086, 483216.6.peg.96, 483216.6.peg.1140, 483216.6.peg.347, 483216.6.peg.2322, 483216.6.peg.1858, 483216.6.peg.1092, 483216.6.peg.478, 483216.6.peg.1935, 483216.6.peg.2643, 483216.6.peg.2644, 483216.6.peg.3106